AGORA 1.03 Bacteroides sp. 4_1_36: Pyrimidine catabolism
Organism: Bacteroides sp. 4_1_36
10 reactions and 8 genes.

reaction | equation | compartment | EC | gene rule | PMID
DCMPDA: DCMP Deaminase | dCMP + H2O + H+ <-> dUMP + Ammonium | cytosol | 3.5.4.12 | 457393.3.peg.3837 | -
NTD1: 5-Nucleotidase (dUMP) | dUMP + H2O -> Deoxyuridine + phosphate | cytosol | 3.1.3.5, 3.1.3.89 | 457393.3.peg.1035 or 457393.3.peg.3441 or (457393.3.peg.892 and 457393.3.peg.893) | -
DUTPDP: DUTP Diphosphatase | dUTP + H2O -> dUMP + H+ + Diphosphate | cytosol | 3.6.1.-, 3.6.1.23, 3.6.1.9 | 457393.3.peg.732 | -
NTD2: 5-Nucleotidase (UMP) | H2O + UMP -> phosphate + Uridine | cytosol | 3.1.3.5 | 457393.3.peg.1035 or (457393.3.peg.892 and 457393.3.peg.893) | -
PYNP2r: Pyrimidine-Nucleoside Phosphorylase (Uracil) | phosphate + Uridine <-> alpha-D-Ribose 1-phosphate + uracil | cytosol | 2.4.2.2, 2.4.2.3 | 457393.3.peg.3750 | -
NTD3: 5-Nucleotidase (dCMP) | dCMP + H2O -> Deoxycytidine + phosphate | cytosol | 3.1.3.5, 3.1.3.89 | 457393.3.peg.1035 or (457393.3.peg.892 and 457393.3.peg.893) | -
DCYTD: Deoxycytidine Deaminase | Deoxycytidine + H2O + H+ -> Deoxyuridine + Ammonium | cytosol | 3.5.4.5 | 457393.3.peg.2836 | -
NTD4: 5-Nucleotidase (CMP) | CMP + H2O -> Cytidine + phosphate | cytosol | 3.1.3.5, 3.1.3.91 | 457393.3.peg.1035 or (457393.3.peg.892 and 457393.3.peg.893) | -
CYTD: Cytidine Deaminase | Cytidine + H2O + H+ -> Ammonium + Uridine | cytosol | 3.5.4.5 | 457393.3.peg.2836 | -
NTD5: 5-Nucleotidase (dTMP) | dTMP + H2O -> phosphate + Thymidine | cytosol | 3.1.3.35, 3.1.3.5, 3.1.3.89 | 457393.3.peg.1035 or (457393.3.peg.892 and 457393.3.peg.893) | -